1349.246 (emmamglass/ProbioticsAndWomensHealth): Nitrotoluene degradation
Organism: Streptococcus uberis
3 reactions and 2 genes.
The model file names no subsystems; reactions are grouped by the subsystem or pathway that their identifiers have in BiGG, VMH, KEGG or MetaCyc, so a group may be only a fragment of its pathway.
The model names genes by KEGG entries, such as fbu:UJ101_01148. These are probably homologs, not this organism's own genes.

1. rxn07804, EC 1.-.-.-
   Trinitrotoluene + 2 NADPH + 2 H+ <=> 4-Hydroxylamino-2,6-dinitrotoluene + H2O + 2 NADP  (cytosol)
   Genes: fbu:UJ101_01148 or caph:CGC49_06600

2. rxn07807, EC 1.-.-.-
   2 NADH + 2 H+ + Trinitrotoluene <=> H2O + 2 NAD + 4-Hydroxylamino-2,6-dinitrotoluene  (cytosol)
   Genes: fbu:UJ101_01148 or caph:CGC49_06600

3. rxn07832, EC 1.-.-.-
   2 NADH + 2 H+ + Trinitrotoluene <=> 2-Hydroxylamino-4,6-dinitrotoluene + H2O + 2 NAD  (cytosol)
   Genes: fbu:UJ101_01148 or caph:CGC49_06600

Genes: fbu:UJ101_01148, caph:CGC49_06600